One subsystem of ecoli_k12-draft (kshitijtandon/fisabio-gapseq-workshop), a genome-scale metabolic model of an organism or community that the file does not name: 12 reactions and 3 genes.

- S-Adenosyl-L-methionine + 2-Hexaprenyl-6-methoxy-1,4-benzoquinone => H+ + S-Adenosyl-homocysteine + 2-Hexaprenyl-3-methyl-6-methoxy-1,4-benzoquinone in the cytosol. rxn03391 (EC 2.1.1.201), encoded by YP_026269.1.
- S-Adenosyl-L-methionine + 2-Octaprenyl-6-hydroxyphenol <=> H+ + S-Adenosyl-homocysteine + 2-Octaprenyl-6-methoxyphenol in the cytosol. S-adenosyl-L-methionine:3-(all-trans-octaprenyl)benzene-1,2-diol 2-O-methyltransferase (EC 2.1.1.222), encoded by NP_416735.1.
- S-Adenosyl-L-methionine + 3-Demethylubiquinone-9 <=> S-Adenosyl-homocysteine + Ubiquinone-9 in the cytosol. S-adenosyl-L-methionine:2-nonaprenyl-3-methyl-5-hydroxy-6-methoxy-1,4-benzoquinone 3-O-methyltransferase (EC 2.1.1.64), encoded by NP_416735.1.
- S-Adenosyl-L-methionine + 2-Octaprenyl-3-methyl-5-hydroxy-6-methoxy-1,4-benzoquinol <=> H+ + S-Adenosyl-homocysteine + Ubiquinol-8 in the cytosol. 5-demethylubiquinone-8 methyltransferase (EC 2.1.1.64), encoded by NP_416735.1.
- S-Adenosyl-L-methionine + 2-Octaprenyl-3-methyl-5-hydroxy-6-methoxy-1,4-benzoquinone <=> H+ + S-Adenosyl-homocysteine + Ubiquinone-8 in the cytosol. 3-demethylubiquinone-9 3-o-methyltransferase (EC 2.1.1.64), encoded by NP_416735.1.
- S-Adenosyl-L-methionine + 3-Polyprenylcatechol <=> H+ + S-Adenosyl-homocysteine + 2-Polyprenyl-6-methoxyphenol in the cytosol. S-adenosyl-L-methionine:3-polyprenylcatechol 1-O-methyltransferase (EC 2.1.1.222), encoded by NP_416735.1.
- S-Adenosyl-L-methionine + 2-Polyprenyl-3-methyl-5-hydroxy-6-methoxy-1,4-benzoquinone <=> H+ + S-Adenosyl-homocysteine + Q in the cytosol. R08781 (EC 2.1.1.64), encoded by NP_416735.1.
- S-Adenosyl-L-methionine + 2-Octaprenyl-6-methoxy-1,4-benzoquinone => H+ + S-Adenosyl-homocysteine + 2-Octaprenyl-3-methyl-6-methoxy-1,4-benzoquinone in the cytosol. rxn03397_c0 (EC 2.1.1.201), encoded by YP_026269.1.
- 4-Hydroxybenzoate + all-trans-Hexaprenyl diphosphate => PPi + H+ + 3-Hexaprenyl-4-hydroxybenzoate in the cytosol. rxn03894 (EC 2.5.1.39), encoded by NP_418464.1.
- 4-Hydroxybenzoate + Solanesyl diphosphate => PPi + H+ + Nonaprenyl-4-hydroxybenzoate in the cytosol. solanesyl-diphosphate:4-hydroxybenzoate nonaprenyltransferase (EC 2.5.1.39), encoded by NP_418464.1.
- S-Adenosyl-L-methionine + 2-Octaprenyl-6-methoxy-1,4-benzoquinol => H+ + S-Adenosyl-homocysteine + 2-Octaprenyl3-methyl-6-methoxy- 1,4-benzoquinol in the cytosol. 2-Octaprenyl-6-methoxy-benzoquinol methylase (EC 2.1.1.201), encoded by YP_026269.1.
- S-Adenosyl-L-methionine + 2-Polyprenyl-6-methoxy-1,4-benzoquinone => H+ + S-Adenosyl-homocysteine + 2-Polyprenyl-3-methyl-6-methoxy-1,4-benzoquinone in the cytosol. R08774 (EC 2.1.1.201), encoded by YP_026269.1.

Subsystem: ubiquinol-7 biosynthesis (prokaryotic)